Glycine, serine and threonine metabolism in an organism or community that the file does not name
Subsystem of 699034.5.PATRIC.KEGGprot.bhi (csbl/cdifficile_diet_interactions), a genome-scale metabolic model of an organism or community that the file does not name. It holds 20 reactions and 32 genes.
The model file names no subsystems; reactions are grouped by the subsystem or pathway that their identifiers have in BiGG, VMH, KEGG or MetaCyc, so a group may be only a fragment of its pathway.
The model names genes by KEGG entries, such as cdc:CD196_2431. These are probably homologs, not this organism's own genes.

- L-Allothreonine <=> Acetaldehyde + Glycine in the cytosol. Rxn0-5234.M.Chlamyexp.L-Allo-Threonine (EC 4.1.2.48, 4.1.2.49, 4.1.2.5), encoded by cdc:CD196_2431.
- L-Threonine <=> Glycine + Acetaldehyde in the cytosol. Threonine Aldolase (EC 4.1.2.5), encoded by cdc:CD196_2431.
- L-Serine + Tetrahydrofolate <=> H2O + Glycine + 5-10-Methylenetetrahydrofolate in the cytosol. 5,10-Methylenetetrahydrofolate:glycine hydroxymethyltransferase (EC 2.1.2.1), encoded by cdf:CD630_28340 or cdc:CD196_2568.
- L-Glutamate + Glyoxalate <=> 2-Oxoglutarate + Glycine in the cytosol. Glycine Transaminase (EC 2.6.1.4, 2.6.1.44), encoded by cex:CSE_12940 or pcl:Pcal_1612.
- L-Glutamate + L-Aspartate4-semialdehyde <=> L-2,4-Diaminobutyrate + 2-Oxoglutarate in the cytosol. L-2,4-diaminobutyrate:2-oxoglutarate 4-aminotransferase (EC 2.6.1.-, 2.6.1.76), encoded by pbh:AAW51_2718.
- Glyoxalate + L-Serine <=> Hydroxypyruvate + Glycine in the cytosol. Serine--Glyoxylate Aminotransferase (EC 2.6.1.45), encoded by cex:CSE_12940 or pcl:Pcal_1612.
- Pyruvate + L-Serine <=> L-Alanine + Hydroxypyruvate in the cytosol. Serine--Pyruvate Aminotransferase (EC 2.6.1.51), encoded by cex:CSE_12940 or pcl:Pcal_1612.
- L-Homoserine + ATP => O-Phospho-L-homoserine + ADP + H+ in the cytosol. ATP:L-homoserine O-phosphotransferase (EC 2.7.1.39), encoded by cdc:CD196_1983 or hsw:Hsw_PA0101.
- H2O + O-Phospho-L-homoserine => Phosphate + L-Threonine in the cytosol. O-Phospho-L-homoserine phospho-lyase (adding water) (EC 4.2.3.1, 4.2.99.2), encoded by bcg:BCG9842_B3356 or cdc:CD196_1982.
- NAD + L-Threonine <=> L-2-Amino-acetoacetate + NADH + H+ in the cytosol. L-Threonine:NAD+ oxidoreductase (EC 1.1.1.103), encoded by fek:C1H87_02770.
- Creatine + H2O => Urea + Sarcosine in the cytosol. Creatine amidinohydrolase (EC 3.5.3.3), encoded by mamo:A6B35_32655 or cfn:CFAL_02435 or apm:HIMB5_00002710.
- D-Serine => NH3 + Pyruvate in the cytosol. D-Serine Ammonia-Lyase (EC 4.3.1.18), encoded by ppr:PBPRA1270.
- NAD + L-Homoserine <=> NADH + H+ + L-Aspartate4-semialdehyde in the cytosol. Homoserine Dehydrogenase (EC 1.1.1.3), encoded by cdc:CD196_1502 or cdc:CD196_1025 or cfu:CFU_2457.
- 4-Phospho-L-aspartate + NADPH + H+ <=> L-Aspartate4-semialdehyde + NADP + Phosphate in the cytosol. Aspartate-Semialdehyde Dehydrogenase (EC 1.2.1.11), encoded by cdf:CD630_32240 or kci:CKCE_0405.
- NADP + L-Homoserine <=> NADPH + H+ + L-Aspartate4-semialdehyde in the cytosol. Homoserine Dehydrogenase (EC 1.1.1.3), encoded by cdc:CD196_1502 or cdc:CD196_1025 or cfu:CFU_2457.
- ATP + L-Aspartate <=> ADP + 4-Phospho-L-aspartate in the cytosol. Aspartate Kinase (EC 2.7.2.4), encoded by cdc:CD196_1185 or cdf:CD630_20540.
- 3-Phosphoglycerate + NAD <=> 3-Phosphonooxypyruvate + NADH + H+ in the cytosol. Phosphoglycerate Dehydrogenase (EC 1.1.1.95), encoded by cdf:CD630_09950 or lku:APS55_04210.
- Ectoine + H2O <=> (2S)-2-acetamido-4-aminobutanoate in the cytosol. R09800 (EC 3.5.4.44), encoded by bkw:BkAM31D_11445 or keb:GXN75_13265 or bco:Bcell_3360 or amt:Amet_1194.
- phosphoserine + H2O => Phosphate + L-Serine in the cytosol. L-O-Phosphoserine phosphohydrolase (EC 3.1.3.3), encoded by pdc:CDIF630_02014 or fpl:Ferp_0598.
- L-Serine => NH3 + Pyruvate in the cytosol. L-Serine Ammonia-Lyase (EC 4.2.1.13, 4.3.1.17, 4.3.1.19), encoded by cdf:CD630_32220 or cdf:CD630_25140.

Genes: cdf:CD630_32240, kci:CKCE_0405, cdc:CD196_2431, cdc:CD196_1983, hsw:Hsw_PA0101, cdf:CD630_32220, cdf:CD630_25140, mamo:A6B35_32655, cfn:CFAL_02435, apm:HIMB5_00002710, ppr:PBPRA1270, bcg:BCG9842_B3356, cdc:CD196_1982, cdc:CD196_1502, cdc:CD196_1025, cfu:CFU_2457, cdc:CD196_1185, cdf:CD630_20540, cdf:CD630_09950, lku:APS55_04210, bkw:BkAM31D_11445, keb:GXN75_13265, bco:Bcell_3360, amt:Amet_1194, pbh:AAW51_2718, cdf:CD630_28340, cdc:CD196_2568, fek:C1H87_02770, cex:CSE_12940, pcl:Pcal_1612, pdc:CDIF630_02014, fpl:Ferp_0598